A KEGG organism pathway
Organism: Oncorhynchus gorbuscha (pink salmon) (Eukaryotes > Animals > Fishes > other Teleostei)
Genes are placed on KEGG's reference pathway by orthology. The organism may not use every step.

Reaction sequence 1:
(1) Glycerone phosphate <=> D-Glyceraldehyde 3-phosphate. D-Glyceraldehyde 3-phosphate <=> Glycerone phosphate (R01015, EC 5.3.1.1). Catalysed by triosephosphate isomerase (TIM): 123997565, 124006247, 124013303, 124043560.
(2) D-Glyceraldehyde 3-phosphate <=> 3-Phospho-D-glyceroyl phosphate. D-Glyceraldehyde 3-phosphate + Orthophosphate + NAD+ <=> 3-Phospho-D-glyceroyl phosphate + NADH + H+ (R01061, EC 1.2.1.12). Catalysed by glyceraldehyde 3-phosphate dehydrogenase (phosphorylating): 123998110, gapdh (124005262), 124012801, 124012802, 124043602.
(3) 3-Phospho-D-glyceroyl phosphate <=> 3-Phospho-D-glycerate. ATP + 3-Phospho-D-glycerate <=> ADP + 3-Phospho-D-glyceroyl phosphate (R01512, EC 2.7.2.3). Catalysed by phosphoglycerate kinase: 123998739, 124011075.
(4) 3-Phospho-D-glycerate <=> 2-Phospho-D-glycerate. 2-Phospho-D-glycerate <=> 3-Phospho-D-glycerate (R01518, EC 5.4.2.11). Catalysed by 2,3-bisphosphoglycerate-dependent phosphoglycerate mutase: 124002789, 124007483, 124040331, 124049006.
(5) 2-Phospho-D-glycerate <=> Phosphoenolpyruvate. 2-Phospho-D-glycerate <=> Phosphoenolpyruvate + H2O (R00658, EC 4.2.1.11). Catalysed by enolase 1/2/3: 123996863, eno1b (124003607), 124005737, 124008492, 124012087, eno3 (124014344), eno1a (124032389), 124043561; enolase 4: eno4 (124038221).
(6) Phosphoenolpyruvate => Pyruvate. ATP + Pyruvate <=> ADP + Phosphoenolpyruvate (R00200, EC 2.7.1.40). Catalysed by pyruvate kinase: 124006196, 124033797, pkma (124035777).

Reaction sequence 2:
(1) Ammonia => Carbamoyl phosphate. 2 ATP + Ammonia + CO2 + H2O <=> 2 ADP + Orthophosphate + Carbamoyl phosphate (R00149, EC 6.3.4.16). Catalysed by carbamoyl-phosphate synthase (ammonia): cps1 (124044011).
(2) Carbamoyl phosphate + L-Ornithine => L-Citrulline. Carbamoyl phosphate + L-Ornithine <=> Orthophosphate + L-Citrulline (R01398, EC 2.1.3.3). Catalysed by ornithine carbamoyltransferase: otc (124044157).
(3) L-Citrulline + L-Aspartate => N-(L-Arginino)succinate. ATP + L-Citrulline + L-Aspartate <=> AMP + Diphosphate + N-(L-Arginino)succinate (R01954, EC 6.3.4.5). Catalysed by argininosuccinate synthase: ass1 (124006839).
(4) N-(L-Arginino)succinate => L-Arginine + Fumarate. N-(L-Arginino)succinate <=> Fumarate + L-Arginine (R01086, EC 4.3.2.1). Catalysed by argininosuccinate lyase: asl (123994788).
(5) L-Arginine => L-Ornithine + Urea. L-Arginine + H2O <=> L-Ornithine + Urea (R00551, EC 3.5.3.1). Catalysed by arginase: 124001866, arg1 (124040001), 124046808, 124048196.

Reaction sequence 3:
(1) Oxaloacetate + Acetyl-CoA => Citrate. Citrate + CoA <=> Acetyl-CoA + H2O + Oxaloacetate (R00351, EC 2.3.3.1). Catalysed by citrate synthase: 124031032, 124032156, 124045970.
(2) Citrate => Isocitrate. Citrate <=> cis-Aconitate + H2O (R01325, EC 4.2.1.3). Catalysed by aconitate hydratase: 123999334, aco1 (124014140), 124015535, 124038527, 124040152. Then: Isocitrate <=> cis-Aconitate + H2O (R01900, EC 4.2.1.3). Catalysed by aconitate hydratase: 123999334, aco1, 124015535, 124038527, 124040152. Alternatively: Citrate <=> Isocitrate (R01324, EC 4.2.1.3). Catalysed by aconitate hydratase: 123999334, aco1, 124015535, 124038527, 124040152.
(3) Isocitrate => 2-Oxoglutarate. Isocitrate + NADP+ <=> Oxalosuccinate + NADPH + H+ (R01899, EC 1.1.1.42). Catalysed by isocitrate dehydrogenase: 124001239, 124027450, 124035432, 124036400, idh1 (124043964), 124048345. Then: Oxalosuccinate <=> 2-Oxoglutarate + CO2 (R00268, EC 1.1.1.42). Catalysed by isocitrate dehydrogenase: 124001239, 124027450, 124035432, 124036400, idh1, 124048345. Alternatively: Isocitrate + NADP+ <=> 2-Oxoglutarate + CO2 + NADPH + H+ (R00267, EC 1.1.1.42). Catalysed by isocitrate dehydrogenase: 124001239, 124027450, 124035432, 124036400, idh1, 124048345. Alternatively: Isocitrate + NAD+ <=> 2-Oxoglutarate + CO2 + NADH + H+ (R00709, EC 1.1.1.41). Catalysed by isocitrate dehydrogenase (NAD+): idh3b (124002911), 124026040, 124026083, 124032300, 124032440, 124046113.

Reaction sequence 4 (genes listed for only part of it):
(1) D-Fructose 6-phosphate + D-Glyceraldehyde 3-phosphate <=> D-Erythrose 4-phosphate + D-Xylulose 5-phosphate (R01067, EC 2.2.1.1). Catalysed by transketolase: 124030312, 124031756, 124045052.
(2) D-Erythrose 4-phosphate + D-Fructose 6-phosphate <=> Sedoheptulose 7-phosphate + D-Glyceraldehyde 3-phosphate. Sedoheptulose 7-phosphate + D-Glyceraldehyde 3-phosphate <=> D-Erythrose 4-phosphate + D-Fructose 6-phosphate (R08575, EC 2.2.1.2). Catalysed by transaldolase: taldo1 (124018092).
(3) Sedoheptulose 7-phosphate + D-Glyceraldehyde 3-phosphate <=> D-Ribose 5-phosphate + D-Xylulose 5-phosphate (R01641, EC 2.2.1.1). Catalysed by transketolase: 124030312, 124031756, 124045052.
(4) D-Xylulose 5-phosphate <=> D-Ribulose 5-phosphate. D-Ribulose 5-phosphate <=> D-Xylulose 5-phosphate (R01529, EC 5.1.3.1). Catalysed by ribulose-phosphate 3-epimerase: rpe (124042976), 124045881.
(5) D-Ribulose 5-phosphate <=> D-Ribose 5-phosphate. Reaction R01056. No gene is listed for this step.

Reaction sequence 5:
(1) L-Serine + L-Homocysteine => L-Cystathionine. L-Serine + L-Homocysteine <=> L-Cystathionine + H2O (R01290, EC 4.2.1.22). Catalysed by cystathionine beta-synthase: cbsa (124011286).
(2) L-Cystathionine => L-Cysteine. L-Cystathionine + H2O <=> L-Cysteine + Ammonia + 2-Oxobutanoate (R01001, EC 4.4.1.1). Catalysed by cystathionine gamma-lyase: 123997161.

Reaction sequence 6 (genes listed for only part of it):
(1) 3-Phospho-D-glycerate <=> 3-Phosphonooxypyruvate. Reaction R01513. No gene is listed for this step.
(2) 3-Phosphonooxypyruvate <=> O-Phospho-L-serine. O-Phospho-L-serine + 2-Oxoglutarate <=> 3-Phosphonooxypyruvate + L-Glutamate (R04173, EC 2.6.1.52). Catalysed by phosphoserine aminotransferase: psat1 (124036681).
(3) O-Phospho-L-serine => L-Serine. O-Phospho-L-serine + H2O <=> L-Serine + Orthophosphate (R00582, EC 3.1.3.3). Catalysed by phosphoserine phosphatase: 123992779, 124006211.

Further reactions:
  3-Methyl-2-oxobutanoic acid <=> L-Valine. L-Valine + 2-Oxoglutarate <=> 3-Methyl-2-oxobutanoic acid + L-Glutamate (R01214, EC 2.6.1.42). Catalysed by branched-chain amino acid aminotransferase: 123994607, 124000147, 124015857.
  (S)-3-Methyl-2-oxopentanoic acid <=> L-Isoleucine. L-Isoleucine + 2-Oxoglutarate <=> (S)-3-Methyl-2-oxopentanoic acid + L-Glutamate (R02199, EC 2.6.1.42). Catalysed by branched-chain amino acid aminotransferase: 123994607, 124000147, 124015857.
  L-Glutamate => N-Acetyl-L-glutamate. Acetyl-CoA + L-Glutamate <=> CoA + N-Acetyl-L-glutamate (R00259, EC 2.3.1.1). Catalysed by N-acetylglutamate synthase: nags (124016513).
  L-Threonine => 2-Oxobutanoate. L-Threonine <=> 2-Oxobutanoate + Ammonia (R00996, EC 4.3.1.19). Catalysed by threonine dehydratase: 124038152, 124041390; L-serine/L-threonine ammonia-lyase: sdsl (124001466), 124036316, 124036318.
  N-Acetylornithine => L-Ornithine. N-Acetylornithine + H2O <=> Acetate + L-Ornithine (R00669, EC 3.5.1.14). Catalysed by aminoacylase: 124003713.
  D-Fructose 6-phosphate <=> D-Fructose 1,6-bisphosphate. ATP + D-Fructose 6-phosphate <=> ADP + D-Fructose 1,6-bisphosphate (R00756, EC 2.7.1.11). Catalysed by 6-phosphofructokinase 1: pfkpa (123991154), pfkmb (124003312), 124009264, 124025669, 124028983, 124031292, 124032324, 124041912, pfkma (124046134).
  D-Fructose 1,6-bisphosphate <=> D-Glyceraldehyde 3-phosphate. D-Fructose 1,6-bisphosphate <=> Glycerone phosphate + D-Glyceraldehyde 3-phosphate (R01068, EC 4.1.2.13). Catalysed by fructose-bisphosphate aldolase, class I: 123992740, 123993273, aldoaa (124000780), 124005671, aldocb (124007324), 124011228, 124037943, 124039924, 124048525.
  Phenylpyruvate => L-Phenylalanine. L-Phenylalanine + 2-Oxoglutarate <=> Phenylpyruvate + L-Glutamate (R00694, EC 2.6.1.1). Catalysed by aspartate aminotransferase, cytoplasmic: 124018279, got1l1 (124035212), 124038390, 124040336; aspartate aminotransferase, mitochondrial: 124000728, 124033711, 124035692, got2a (124036989).
  3-(4-Hydroxyphenyl)pyruvate => L-Tyrosine. L-Tyrosine + 2-Oxoglutarate <=> 3-(4-Hydroxyphenyl)pyruvate + L-Glutamate (R00734, EC 2.6.1.1). Catalysed by aspartate aminotransferase, cytoplasmic: 124018279, got1l1, 124038390, 124040336; aspartate aminotransferase, mitochondrial: 124000728, 124033711, 124035692, got2a.
  D-Ribose 5-phosphate => 5-Phospho-alpha-D-ribose 1-diphosphate. ATP + D-Ribose 5-phosphate <=> AMP + 5-Phospho-alpha-D-ribose 1-diphosphate (R01049, EC 2.7.6.1). Catalysed by ribose-phosphate pyrophosphokinase: prps1a (123999922).
  Pyruvate => Oxaloacetate. ATP + Pyruvate + HCO3- <=> ADP + Orthophosphate + Oxaloacetate (R00344, EC 6.4.1.1). Catalysed by pyruvate carboxylase: 124007431, 124007758, 124008783.
  L-Aspartate <=> Oxaloacetate. L-Aspartate + 2-Oxoglutarate <=> Oxaloacetate + L-Glutamate (R00355, EC 2.6.1.1). Catalysed by aspartate aminotransferase, cytoplasmic: 124018279, got1l1, 124038390, 124040336; aspartate aminotransferase, mitochondrial: 124000728, 124033711, 124035692, got2a.
  L-Aspartate => L-Asparagine. ATP + L-Aspartate + L-Glutamine + H2O <=> AMP + Diphosphate + L-Asparagine + L-Glutamate (R00578, EC 6.3.5.4). Catalysed by asparagine synthase (glutamine-hydrolysing): 124013367, asns (124043347).
  L-Glutamate => L-Glutamine. ATP + L-Glutamate + Ammonia <=> ADP + Orthophosphate + L-Glutamine (R00253, EC 6.3.1.2). Catalysed by glutamine synthetase: glulb (123997958), 124009593, 124037123, 124041800, 124048910.
  L-Threonine <=> Glycine. L-Threonine <=> Glycine + Acetaldehyde (R00751, EC 4.1.2.48). Catalysed by threonine aldolase: tha1 (124038520).
  Glycine <=> L-Serine. 5,10-Methylenetetrahydrofolate + Glycine + H2O <=> Tetrahydrofolate + L-Serine (R00945, EC 2.1.2.1). Catalysed by glycine hydroxymethyltransferase: shmt2 (124002929), 124021632.
  L-Serine => Pyruvate. L-Serine <=> Pyruvate + Ammonia (R00220, EC 4.3.1.17, 4.3.1.19). Catalysed by threonine dehydratase: 124038152, 124041390; L-serine/L-threonine ammonia-lyase: sdsl, 124036316, 124036318.
  2-Oxoglutarate <=> L-Glutamate. L-Alanine + 2-Oxoglutarate <=> Pyruvate + L-Glutamate (R00258, EC 2.6.1.2). Catalysed by alanine transaminase: si:ch211-217a12.1 (123991337), 123996472, 124009367, 124009368, 124009791, 124033862, 124035854, 124039577, 124041717.
  L-Leucine <=> 4-Methyl-2-oxopentanoate. L-Leucine + 2-Oxoglutarate <=> 4-Methyl-2-oxopentanoate + L-Glutamate (R01090, EC 2.6.1.42). Catalysed by branched-chain amino acid aminotransferase: 123994607, 124000147, 124015857.

The pathway described above: Biosynthesis of amino acids - Oncorhynchus gorbuscha (pink salmon)
KEGG pathway ogo01230
Class: Pathway map

Modules complete in this genome:
  Urea cycle (M00029)
  Cysteine biosynthesis, homocysteine + serine => cysteine (M00338)
  Citrate cycle, first carbon oxidation, oxaloacetate => 2-oxoglutarate (M00010)
  Glycolysis, core module involving three-carbon compounds (M00002)
  PRPP biosynthesis, ribose-5P => PRPP (M00005)
  Pentose phosphate pathway, non-oxidative phase, fructose-6P => ribose-5P (M00007)
  Arginine biosynthesis, ornithine => arginine (M00844)
